Path2Models BMID000000141119: Thiamine metabolism
Organism: Geobacillus sp. (strain Y412MC52)
15 reactions and 19 genes.
The model assigns no subsystems; reactions are grouped by the KEGG pathway of their KEGG reaction, so a group may be only a fragment of its pathway. Arrows are two-way because the pipeline did not curate directions.

1. ATP:thiamine-diphosphate phosphotransferase (MNXR55955_i), EC 2.7.4.15, 2.7.6.2
   Thiamin triphosphate + ADP <-> ATP + Thiamine diphosphate  (intracellular)
   Genes: GYMC52_1083

2. ATP:thiamine diphosphotransferase (MNXR59170_i), EC 2.7.6.2
   H(+) + AMP + Thiamine diphosphate <-> ATP + Thiamine  (intracellular)
   Genes: GYMC52_1083

3. Thiamin hydrolase (MNXR59331_i), EC 3.5.99.2
   H2O + Thiamine <-> H(+) + 4-amino-5-hydroxymethyl-2-methylpyrimidine + 5-(2-hydroxyethyl)-4-methylthiazole  (intracellular)
   Genes: GYMC52_0531

4. R03472 (MNXR15334_i)
   4-amino-5-hydroxymethyl-2-methylpyrimidine <-> 5-amino-1-(5-phosphonato-D-ribosyl)imidazol-3-ium  (intracellular)
   Genes: GYMC52_0371

5. ATP:4-amino-5-hydroxymethyl-2-methylpyrimidine 5-phosphotransferase (MNXR2985_i), EC 2.7.1.49
   H(+) + ADP + 4-amino-2-methyl-5-phosphonatomethylpyrimidine(2-) <-> ATP + 4-amino-5-hydroxymethyl-2-methylpyrimidine  (intracellular)
   Genes: GYMC52_1473 or MetaCyc_GH52_1549_MONOMER

6. ATP:4-methyl-5-(2-hydroxyethyl)-thiazole 2-phosphotransferase (MNXR2946_i), EC 2.7.1.50
   H(+) + ADP + 4-methyl-5-(2-phosphonatooxyethyl)thiazole(2-) <-> ATP + 5-(2-hydroxyethyl)-4-methylthiazole  (intracellular)
   Genes: GYMC52_1472 or MetaCyc_GH52_1548_MONOMER

7. Thiamin-triphosphate phosphohydrolase (MNXR55944_i), EC 3.6.1.28
   Thiamin triphosphate + H2O <-> H(+) + Thiamine diphosphate + phosphate  (intracellular)
   Genes: GYMC52_1083

8. ATP:thiamin-phosphate phosphotransferase (MNXR55959_i), EC 2.7.4.16
   ATP + thiamine(1+) monophosphate(2-) <-> ADP + Thiamine diphosphate  (intracellular)

9. glycine oxidase (MNXR17317_i), EC 1.4.3.19
   2-iminoacetate <-> glycine  (intracellular)
   Genes: GYMC52_0536

10. L-cysteine:[ThiI] sulfurtransferase (MNXR48815_i), EC 2.8.1.7
   L-cysteine zwitterion + [Enzyme]-cysteine <-> L-alanine zwitterion + [Enzyme]-S-sulfanylcysteine  (intracellular)
   Genes: GYMC52_2599 or GYMC52_2637 or GYMC52_2832 or GYMC52_3096

11. R07461 (MNXR17315_i)
   [Enzyme]-S-sulfanylcysteine + C15813 <-> C15814  (intracellular)
   Genes: GYMC52_2831

12. ATP:4-amino-2-methyl-5-phosphomethylpyrimidine phosphotransferase (MNXR55840_i), EC 2.7.4.7
   2-Methyl-4-amino-5-hydroxymethylpyrimidine diphosphate + ADP <-> ATP + 4-amino-2-methyl-5-phosphonatomethylpyrimidine(2-)  (intracellular)
   Genes: GYMC52_1473 or MetaCyc_GH52_1549_MONOMER or MetaCyc_GH52_3662_MONOMER

13. 2-methyl-4-amino-5-hydroxymethylpyrimidine-diphosphate:4-methyl-5-(2-phosphoethyl)-thiazole 2-methyl-4-aminopyridine-5-methenyltransferase (MNXR55960_i), EC 2.5.1.3
   H(+) + 2-Methyl-4-amino-5-hydroxymethylpyrimidine diphosphate + 4-methyl-5-(2-phosphonatooxyethyl)thiazole(2-) <-> diphosphate(3-) + thiamine(1+) monophosphate(2-)  (intracellular)
   Genes: GYMC52_1474 or MetaCyc_GH52_609_MONOMER or MetaCyc_GH52_1550_MONOMER

14. 1-Deoxy-D-xylulose-5-phosphate pyruvate-lyase (carboxylating) (MNXR1819_i), EC 2.2.1.7
   H(+) + pyruvate + D-glyceraldehyde 3-phosphate <-> CO(2) + 1-deoxy-D-xylulose 5-phosphate(2-)  (intracellular)
   Genes: GYMC52_2414 or MetaCyc_GH52_2508_MONOMER

15. 2-(2-carboxy-4-methylthiazol-5-yl)ethyl phosphate isomerase (MNXR19154_i), EC 5.3.99.10
   2-(2-carboxy-4-methylthiazol-5-yl)ethyl phosphate <-> (R,Z)- 2-(2-carboxy-4-methylthiazol-5(2H)-ylidene)ethyl phosphate  (intracellular)
   Genes: MetaCyc_GH52_609_MONOMER

Genes: GYMC52_1083, GYMC52_0531, GYMC52_0536, GYMC52_2831, GYMC52_2599, GYMC52_2637, GYMC52_2832, GYMC52_3096, GYMC52_0371, GYMC52_1472, MetaCyc_GH52_1548_MONOMER, GYMC52_1473, MetaCyc_GH52_1549_MONOMER, MetaCyc_GH52_3662_MONOMER, GYMC52_1474, MetaCyc_GH52_609_MONOMER, MetaCyc_GH52_1550_MONOMER, GYMC52_2414, MetaCyc_GH52_2508_MONOMER